A KEGG organism pathway
Organism: Xanthomonas campestris pv. campestris B100 (Prokaryotes > Bacteria > other Gammaproteobacteria > Xanthomonas)
The steps and any description are KEGG's general ones. This genome's genes are matched to them by orthology.

Reaction sequence 1:
Step 1: UDP-glucose => UDP-glucuronate. UDP-glucose + H2O + 2 NAD+ <=> UDP-glucuronate + 2 NADH + 2 H+ (R00286, EC 1.1.1.22). Catalysed by UDPglucose 6-dehydrogenase: ugd (xcc-b100_2769).
Step 2: UDP-glucuronate <=> UDP-D-galacturonate (R01385, EC 5.1.3.6). Catalysed by UDP-glucuronate 4-epimerase: gla (xcc-b100_4037).

Further reactions:
* L-Gulonate <=> L-Gulono-1,4-lactone. L-Gulono-1,4-lactone + H2O <=> L-Gulonate (R02933, EC 3.1.1.17). Catalysed by gluconolactonase: gnl1 (xcc-b100_0569), gnl3 (xcc-b100_4320), gnl2 (xcc-b100_3539).
* L-Galactose => L-Galactono-1,4-lactone. L-Galactose + NAD+ <=> L-Galactono-1,4-lactone + NADH + H+ (R07675, EC 1.1.1.122). Catalysed by D-threo-aldose 1-dehydrogenase: fdh (xcc-b100_0158), pld (xcc-b100_4267).
* D-Glucuronolactone <=> D-Glucarate. D-Glucuronolactone + NAD+ + 2 H2O <=> D-Glucarate + NADH + H+ (R02957, EC 1.2.1.3). Catalysed by aldehyde dehydrogenase (NAD+): betB (xcc-b100_3543).
* D-Glucarate <=> 5-Dehydro-4-deoxy-D-glucarate. D-Glucarate <=> 5-Dehydro-4-deoxy-D-glucarate + H2O (R02752, EC 4.2.1.40). Catalysed by glucarate dehydratase: gudD (xcc-b100_0943).
* 5-Dehydro-4-deoxy-D-glucarate <=> 2,5-Dioxopentanoate. 5-Dehydro-4-deoxy-D-glucarate <=> 2,5-Dioxopentanoate + H2O + CO2 (R02279, EC 4.2.1.41). Catalysed by 5-dehydro-4-deoxyglucarate dehydratase: kdgD (xcc-b100_0940).
* 2,5-Dioxopentanoate <=> 2-Oxoglutarate. 2,5-Dioxopentanoate + NADP+ + H2O <=> 2-Oxoglutarate + NADPH + H+ (R00264, EC 1.2.1.26, 1.2.1.3). Catalysed by aldehyde dehydrogenase (NAD+): betB; 2,5-dioxopentanoate dehydrogenase: xcc-b100_0941, aldH (xcc-b100_1755).
* D-Glucarate <=> 2-Dehydro-3-deoxy-D-glucarate. D-Glucarate <=> 2-Dehydro-3-deoxy-D-glucarate + H2O (R08056, EC 4.2.1.40). Catalysed by glucarate dehydratase: gudD.
* L-Arabinono-1,4-lactone <=> L-Arabinonate. L-Arabinono-1,4-lactone + H2O <=> L-Arabinonate (R02526, EC 3.1.1.15). Catalysed by L-arabinonolactonase: xcc-b100_2516.
* D-Galactarate <=> 5-Dehydro-4-deoxy-D-glucarate. D-Galactarate <=> 5-Dehydro-4-deoxy-D-glucarate + H2O (R05608, EC 4.2.1.42). Catalysed by galactarate dehydratase: garD (xcc-b100_0945).

Name of this pathway: Ascorbate and aldarate metabolism - Xanthomonas campestris pv. campestris B100
KEGG pathway xca00053
Class: Metabolism > Carbohydrate metabolism

Modules complete in this genome:
* UDP-GlcA/GalA biosynthesis, UDP-Glc => UDP-GlcA => UDP-GalA (M00999)
